Cardiolipin Biosynthesis CL(i-14:0/i-14:0/21:0/a-21:0) (PW594068)

Organism: Bos taurus
Category: Metabolic
Propagated by homology from PW402195

Summary
Cardiolipin (CL) is an important component of the inner mitochondrial membrane where it constitutes about 20% of the total lipid composition. It is essential for the optimal function of numerous enzymes that are involved in mitochondrial energy metabolism (Wikipedia). Cardiolipin biosynthesis occurs mainly in the mitochondria, but there also exists an alternative synthesis route for CDP-diacylglycerol that takes place in the endoplasmic reticulum. This second route may supplement this pathway. All membrane-localized enzymes are coloured dark green in the image. First, dihydroxyacetone phosphate (or glycerone phosphate) from glycolysis is used by the cytosolic enzyme glycerol-3-phosphate dehydrogenase [NAD(+)] to synthesize sn-glycerol 3-phosphate. Second, the mitochondrial outer membrane enzyme glycerol-3-phosphate acyltransferase esterifies an acyl-group to the sn-1 position of sn-glycerol 3-phosphate to form 1-acyl-sn-glycerol 3-phosphate (lysophosphatidic acid or LPA). Third, the enzyme 1-acyl-sn-glycerol-3-phosphate acyltransferase converts LPA into phosphatidic acid (PA or 1,2-diacyl-sn-glycerol 3-phosphate) by esterifying an acyl-group to the sn-2 position of the glycerol backbone. PA is then transferred to the inner mitochondrial membrane to continue cardiolipin synthesis. Fourth, magnesium-dependent phosphatidate cytidylyltransferase catalyzes the conversion of PA into CDP-diacylglycerol. Fifth, CDP-diacylglycerol--glycerol-3-phosphate 3-phosphatidyltransferase synthesizes phosphatidylglycerophosphate (PGP). Sixth, phosphatidylglycerophosphatase and protein-tyrosine phosphatase dephosphorylates PGP to form phosphatidylglycerol (PG). Last, cardiolipin synthase catalyzes the synthesis of cardiolipin by transferring a phosphatidyl group from a second CDP-diacylglycerol to PG. It requires a divalent metal cation cofactor.

Reactions among these elements
1. Dihydroxyacetone phosphate + NADH => Glycerol 3-phosphate + NAD; enzyme: Glycerol-3-phosphate dehydrogenase [NAD(+)], cytoplasmic (GPD1)
2. Isotetradecanoyl-CoA + Glycerol 3-phosphate => Coenzyme A + LysoPA(i-14:0/0:0); enzyme: Glycerol-3-phosphate acyltransferase
3. LysoPA(i-14:0/0:0) + Isotetradecanoyl-CoA => PA(i-14:0/i-14:0) + Coenzyme A; enzyme: 1-Acyl-sn-glycerol-3-phosphate acyltransferase epsilon
4. Cytidine triphosphate + PA(i-14:0/i-14:0) => Pyrophosphate + CDP-DG(i-14:0/i-14:0); enzyme: Phosphatidate cytidylyltransferase 2
5. CDP-DG(i-14:0/i-14:0) + Glycerol 3-phosphate => PGP(i-14:0/i-14:0) + Cytidine monophosphate; enzyme: CDP-diacylglycerol--glycerol-3-phosphate 3-phosphatidyltransferase, mitochondrial

Proteins
Glycerol-3-phosphate dehydrogenase [NAD(+)], cytoplasmic (GPD1, Q5EA88); Glycerol-3-phosphate dehydrogenase [NAD(+)], cytoplasmic (GPD1, Q2HJE6); Phosphatidate cytidylyltransferase 2 (CDS2, A0JNC1); CDP-diacylglycerol--glycerol-3-phosphate 3-phosphatidyltransferase, mitochondrial (PGS1, Q2KJ28); Glycerol-3-phosphate acyltransferase; 1-Acyl-sn-glycerol-3-phosphate acyltransferase epsilon; Phosphatidylglycerophosphatase and protein-tyrosine phosphatase 1; Cardiolipin synthase

Genes in the diagram
GPAM, AGPAT4, PTPMT1, CRLS1

Metabolites
CDP-DG(i-14:0/i-14:0); Coenzyme A; Cytidine monophosphate; Cytidine triphosphate; Dihydroxyacetone phosphate; Glycerol 3-phosphate; Hydrogen Ion; Isotetradecanoyl-CoA; LysoPA(i-14:0/0:0); NAD; NADH; PA(i-14:0/i-14:0); PG(16:0/16:0); PGP(i-14:0/i-14:0); Phosphate; Pyrophosphate; Water